One subsystem of bin_019 (David-Lee86/min-com-choc), a genome-scale metabolic model of an organism or community that the file does not name: 5 reactions and 1 gene.

1. ureidoglycolate dehydrogenase
   (S)-ureidoglycolate + NAD(P)+ => N-carbamoyl-2-oxoglycine + NAD(P)H + H+  (cytosol)
   Genes: bin_019_contig3_77276_78331_-

2. Carbamoyl-phosphate:oxamate carbamoyltransferase
   phosphate + N-carbamoyl-2-oxoglycine => oxamate + carbamoyl phosphate  (cytosol)

3. ATP:carbamate phosphotransferase
   carbamate + ATP <=> carbamoyl phosphate + ADP  (cytosol)

4. (S)-Ureidoglycolate:NAD+ oxidoreductase
   (S)-ureidoglycolate + NAD+ => N-carbamoyl-2-oxoglycine + NADH + H+  (cytosol)
   Genes: bin_019_contig3_77276_78331_-

5. cyanase
   carbamate + 2 H+ => CO2 + ammonium  (cytosol)

Subsystem: allantoin degradation IV (anaerobic)